EMBL GEMs Clostridium fimetarium DSM 9179: Central Metabolism
Organism: Clostridium fimetarium DSM 9179
3 reactions and 2 genes.
The model file names no subsystems; reactions are grouped by the subsystem or pathway that their identifiers have in BiGG, VMH, KEGG or MetaCyc, so a group may be only a fragment of its pathway.

reaction | equation | compartment | EC | gene rule | PMID
Fumarate reductase / succinate dehydrogenase (irreversible) (periplasmic, membrane potential dissipating) | Menaquinone 8 [cytosol] + Succinate [cytosol] + 2 H+ [periplasm] → Fumarate [cytosol] + 2 H+ [cytosol] + Menaquinol 8 [cytosol] | several | - | - | -
Inositol 2-dehydrogenase | Myo-Inositol + NAD+ → H+ + NADH + 2-Inosose | cytosol | 1.1.1.18 | WP_092458214.1 | -
Pyruvate,phosphate dikinase. | ATP + Phosphate + Pyruvate → AMP + H+ + Phosphoenolpyruvate + Diphosphate | cytosol | 2.7.9.1 | WP_092455353.1 | -